Alternate Carbon and Nitrogen source, Amines and Polyamines Metabolism in an organism or community that the file does not name
Subsystem of 17485 (SBRG/Pseudomonas_putida_GEMs), a genome-scale metabolic model of an organism or community that the file does not name. It holds 21 reactions and 20 genes.
The model file names no subsystems; reactions are grouped by the subsystem or pathway that their identifiers have in BiGG, VMH, KEGG or MetaCyc, so a group may be only a fragment of its pathway.

reaction | equation | compartment | EC | gene rule | PMID
CHOLSH: choline sulphatase | Choline sulfate + H2O -> Choline + H+ + Sulfate | cytosol | 3.1.6.6 | PP_0077 | -
CREAT: Creatinase | Creatine cytosol + H2O -> Sarcosine + Urea | cytosol | 3.5.3.3 | PP_3667 | -
DMGDH2: dimethylglycine dehydrogenase | N,N-Dimethylglycine + H2O + Nicotinamide adenine dinucleotide <-> Formaldehyde + H+ + Nicotinamide adenine dinucleotide - reduced + Sarcosine | cytosol | 1.5.99.2 | PP_0315 and PP_0316 | -
CRNDH: carnitine 3 dehydrogenase | L-Carnitine + Nicotinamide adenine dinucleotide -> 3 dehydrocarnitine + H+ + Nicotinamide adenine dinucleotide - reduced | cytosol | - | 12633_00332 or 12633_00333 | -
OCOAT4: 3 oxoacid CoA transferase Succinyl CoA dehydrocarnitine | 3 dehydrocarnitine + Succinyl-CoA -> 3 dehydrocarnitine coenzyme A + Succinate | cytosol | 2.8.3.5 | atoA [PP_3122] and atoB [PP_3123] | -
GLYBACT1r: Glycine betaine CoA C acetyltransferase | Coenzyme A + 3 dehydrocarnitine coenzyme A <-> Acetyl-CoA + Glycine betaine coenzyme A | cytosol | 2.3.1.9 | PP_2051 or PP_0303 | -
GLYBCOAT: Glycine betaine CoA thioesterase | Glycine betaine coenzyme A + H2O -> Coenzyme A + Glycine betaine + H+ | cytosol | - | PP_0301 | -
GBDM: Glycine betaine demethylase | Glycine betaine + H2O + O2 -> N,N-Dimethylglycine + Formaldehyde + Hydrogen peroxide | cytosol | - | PP_0310 and PP_0311 | -
CRTNIH: Creatinine iminohydrolase | Creatinine + H2O + H+ -> N Methylhydantoin + Ammonium | cytosol | 3.5.4.21 | codA [PP_3189] | -
NMTHDA: N methylhydantoinase ATP hydrolysing | ATP + 2 H2O + N Methylhydantoin -> N Carbamoylsarcosine + ADP + 2 H+ + Phosphate | cytosol | 3.5.2.14 | oplA [PP_3515] and oplB [PP_3514] | -
CARBSARAH: N carbamoylsarcosine amidohydrolase | N Carbamoylsarcosine + H2O + 2 H+ -> CO2 + Ammonium + Sarcosine | cytosol | 3.5.1.59 | PP_3941 | -
DGBUTNH: 1 4 diguanidinobutane amidinohydrolase | 1 4 Diguanidinobutane + H2O -> Agmatine + Urea | cytosol | 3.5.3.20 | - | -
GACH: guanidinoacetase | Guanidinoacetate + H2O -> Glycine + Urea | cytosol | 3.5.3.2 | - | -
GG15DAPS: gamma glutamyl cadaverine synthase | 1,5-Diaminopentane + ATP + L-Glutamate -> ADP + Gamma glutamyl cadaverine synthase + H+ + Phosphate | cytosol | - | PP_4399 | -
GG15DAPO: gamma glutamyl cadaverine oxidase | Gamma glutamyl cadaverine synthase + H2O + O2 -> Gamma glutamyl delta Aminopentanal + Hydrogen peroxide + Ammonium | cytosol | - | PP_4020 | -
GG15DAPDxr: gamma glutamyl delta aminovalerate dehydrogenase | Gamma glutamyl delta Aminopentanal + H2O + Nicotinamide adenine dinucleotide <-> Gamma glutamyl gamma delta Aminovalerate acid + 2 H+ + Nicotinamide adenine dinucleotide - reduced | cytosol | - | PP_5278 | -
GGDAPDxr: gamma glutamyl beta aminopropionate dehydrogenase | Gamma glutamyl beta Aminopropion aldehyde + H2O + Nicotinamide adenine dinucleotide <-> gamma glutamyl gamma beta Aminopropionate + 2 H+ + Nicotinamide adenine dinucleotide - reduced | cytosol | - | PP_5278 | -
GGSPMDO: gamma glutamyl spermidine oxidase | Gamma glutamyl spermidine + H2O + O2 -> 1 3 Diaminopropane + Gamma-glutamyl-gamma-butyraldehyde + Hydrogen peroxide | cytosol | - | PP_4020 | -
GGDAPS: gamma glutamyl diaminopropane synthase | 1 3 Diaminopropane + ATP + L-Glutamate -> ADP + Gamma glutamyl diaminopropane + H+ + Phosphate | cytosol | - | PP_4399 | -
GGGABADxr: gamma glutamyl gamma aminobutyric acid dehydrogenase | Gamma-glutamyl-gamma-butyraldehyde + H2O + Nicotinamide adenine dinucleotide <-> Gamma-glutamyl-gamma aminobutyric acid + 2 H+ + Nicotinamide adenine dinucleotide - reduced | cytosol | - | PP_5278 | -
GPTNH: guanidinovalerate amidinohydrolase | Delta Guanidinovaleric acid + H2O -> 5-Aminopentanoate + Urea | cytosol | - | - | -

Genes: PP_3941, PP_0077, PP_3667, 12633_00332, 12633_00333, codA, PP_0315, PP_0316, PP_0310, PP_0311, PP_5278, PP_4020, PP_4399, PP_2051, PP_0303, oplA, oplB, PP_0301, atoA, atoB